Starch and sucrose metabolism in an organism or community that the file does not name
Subsystem of S33_minglc_871_04-11-2021 (andreas-wagner-uzh/community-assembly-2022), a genome-scale metabolic model of an organism or community that the file does not name. It holds 3 reactions.
The model file names no subsystems; reactions are grouped by the subsystem or pathway that their identifiers have in BiGG, VMH, KEGG or MetaCyc, so a group may be only a fragment of its pathway.

1. alpha,alpha-Trehalose:orthophosphate beta-D-glucosyltransferase (R02727)
   Phosphate + tre → D-Glucose + beta-D-Glucose 1-phosphate  (cytosol)

2. Cellobiose:orthophosphate alpha-D-glucosyltransferase (R00952)
   Phosphate + CELB ⇌ D-Glucose + Glucose-1-phosphate  (cytosol)

3. beta-D-Glucose 1-phosphate 1,6-phosphomutase (R02728)
   beta-D-Glucose 1-phosphate ⇌ beta-D-Glucose 6-phosphate  (cytosol)